One subsystem of modelKMX_Hemoglobin (edkerk/pcSecYeastSpecies), a genome-scale metabolic model of an organism or community that the file does not name: 21465 reactions and 269 genes (part 64 of 97).
The model file names no subsystems; reactions are grouped by the subsystem or pathway that their identifiers have in BiGG, VMH, KEGG or MetaCyc, so a group may be only a fragment of its pathway.

13083. KLMA 70301 mature LDSV Arf1p Sec3p Sec5p Sec6p Sec8p Sec10p Sec15p Exo70p Exo84p Sec4p Chc1p Clc1p
   H2O [cytoplasm] + GTP [cytoplasm] + KLMA 70301 mature[Golgi] [Golgi] => H+ [cytoplasm] + phosphate [cytoplasm] + GDP [cytoplasm] + KLMA_70301_folding [cell envelope]

13084. r_1416_2_fwd_complex_formation
   KLMA_70301_folding [cell envelope] => r 1416 2 fwd complex [cytoplasm]

13085. r_1416_2_rvs_complex_formation
   KLMA_70301_folding [cell envelope] => r 1416 2 rvs complex [cytoplasm]

13086. r_1418_2_fwd_complex_formation
   KLMA_70301_folding [cell envelope] => r 1418 2 fwd complex [cytoplasm]

13087. r_1418_2_rvs_complex_formation
   KLMA_70301_folding [cell envelope] => r 1418 2 rvs complex [cytoplasm]

13088. r_1423_2_fwd_complex_formation
   KLMA_70301_folding [cell envelope] => r 1423 2 fwd complex [cytoplasm]

13089. r_1423_2_rvs_complex_formation
   KLMA_70301_folding [cell envelope] => r 1423 2 rvs complex [cytoplasm]

13090. r_1424_2_fwd_complex_formation
   KLMA_70301_folding [cell envelope] => r 1424 2 fwd complex [cytoplasm]

13091. r_1424_2_rvs_complex_formation
   KLMA_70301_folding [cell envelope] => r 1424 2 rvs complex [cytoplasm]

13092. Importing KLMA_70307 into mm
   KLMA 70307 peptide [cytoplasm] => KLMA_70307_peptide [mitochondrial membrane]

13093. export KLMA_70307 subunit from mm
   KLMA_70307_subunit [mitochondrial membrane] => KLMA 70307 subunit [cytoplasm]

13094. KLMA_70313 Signal peptidase
   H2O [cytoplasm] + KLMA 70313 translocate 3 [cytoplasm] => KLMA_70313 [endoplasmic reticulum] + KLMA_70313_sp [endoplasmic reticulum]

13095. KLMA_70313_OG_EROG_Pmt2p_Pmt5p_Pmt1p_Pmt6p_Pmt4p_Pmt3p_complex ER O-glycosylation
   2 dolichyl D-mannosyl phosphate [endoplasmic reticulum] + KLMA_70313 [endoplasmic reticulum] => 2 dolichyl phosphate[endoplasmic reticulum] + KLMA_70313_OG_M1 [endoplasmic reticulum]

13096. KLMA_70313_OG_M1_ERNG_NG_OSTC_complex ER N-glycosylation
   3 Glucose(3)Mannose(9)GlucoseNAc(2)-PP-dolichol [endoplasmic reticulum] + KLMA_70313_OG_M1 [endoplasmic reticulum] => 3 dolichyl phosphate[endoplasmic reticulum] + KLMA_70313_OG_M1_G3M9 [endoplasmic reticulum]

13097. KLMA_70313_export sp to cytosol
   KLMA_70313_sp [endoplasmic reticulum] => KLMA 70313 sp [cytoplasm]

13098. KLMA_70313_OG_M1_M9_Survaliancecplx formation of misfoled protein_Yos9p_Hrd1p_Hrd3p
   8 Ubiquitin for Transfer [cytoplasm] + KLMA_70313_OG_M1_M9_misf_G5 [endoplasmic reticulum] => 8 Ubiquitin [cytoplasm] + KLMA 70313 OG M1 M9 misf G6 [cytoplasm]

13099. KLMA 70313 OG M1 M9 ERAD sec Dsk2p Rad23p Png1p Uba1p complex
   KLMA 70313 OG M1 M9 misf G6 [cytoplasm] => 6 N-acetyl-alpha-D-glucosamine 1-phosphate [cytoplasm] + 23 D-mannose [endoplasmic reticulum] + KLMA 70313 misfolding [cytoplasm]

13100. KLMA 70313 OG M1 M8 GNG G4 GOG G2 mature transportFromGolgiToOthercompartment
   KLMA 70313 OG M1 M8 GNG G4 GOG G2 mature[Golgi] [Golgi] => KLMA_70313_folding [mitochondrial membrane]

13101. r_1035_complex_formation
   KLMA_70313_folding [mitochondrial membrane] => r 1035 complex [cytoplasm]

13102. Importing KLMA_70339 into m
   KLMA 70339 peptide [cytoplasm] => KLMA 70339 peptide [mitochondrion]

13103. export KLMA_70339 subunit from m
   KLMA 70339 subunit [mitochondrion] => KLMA 70339 subunit [cytoplasm]

13104. KLMA_70354_Post_translation_PSTA_sec_BIP_NEFS_complex
   8 ATP [cytoplasm] + 8 H2O [cytoplasm] + KLMA 70354 translocate 3 [cytoplasm] => 8 H+ [cytoplasm] + 8 ADP [cytoplasm] + 8 phosphate [cytoplasm] + KLMA_70354 [endoplasmic reticulum]

13105. KLMA_70354_Survaliancecplx formation of misfoled protein_Yos9p_Hrd1p_Hrd3p
   8 Ubiquitin for Transfer [cytoplasm] + KLMA_70354_misf_G5 [endoplasmic reticulum] => 8 Ubiquitin [cytoplasm] + KLMA 70354 misf G6 [cytoplasm]

13106. KLMA 70354 mature LDSV Arf1p Sec3p Sec5p Sec6p Sec8p Sec10p Sec15p Exo70p Exo84p Sec4p Chc1p Clc1p
   H2O [cytoplasm] + GTP [cytoplasm] + KLMA 70354 mature[Golgi] [Golgi] => H+ [cytoplasm] + phosphate [cytoplasm] + GDP [cytoplasm] + KLMA_70354_folding [cell envelope]

13107. r_1405_1_fwd_complex_formation
   KLMA_70354_folding [cell envelope] => r 1405 1 fwd complex [cytoplasm]

13108. r_1405_1_rvs_complex_formation
   KLMA_70354_folding [cell envelope] => r 1405 1 rvs complex [cytoplasm]

13109. r_1406_1_fwd_complex_formation
   KLMA_70354_folding [cell envelope] => r 1406 1 fwd complex [cytoplasm]

13110. r_1406_1_rvs_complex_formation
   KLMA_70354_folding [cell envelope] => r 1406 1 rvs complex [cytoplasm]

13111. r_1407_1_fwd_complex_formation
   KLMA_70354_folding [cell envelope] => r 1407 1 fwd complex [cytoplasm]

13112. r_1407_1_rvs_complex_formation
   KLMA_70354_folding [cell envelope] => r 1407 1 rvs complex [cytoplasm]

13113. r_1408_1_fwd_complex_formation
   KLMA_70354_folding [cell envelope] => r 1408 1 fwd complex [cytoplasm]

13114. r_1408_1_rvs_complex_formation
   KLMA_70354_folding [cell envelope] => r 1408 1 rvs complex [cytoplasm]

13115. r_1409_1_fwd_complex_formation
   KLMA_70354_folding [cell envelope] => r 1409 1 fwd complex [cytoplasm]

13116. r_1409_1_rvs_complex_formation
   KLMA_70354_folding [cell envelope] => r 1409 1 rvs complex [cytoplasm]

13117. r_1412_1_fwd_complex_formation
   KLMA_70354_folding [cell envelope] => r 1412 1 fwd complex [cytoplasm]

13118. r_1412_1_rvs_complex_formation
   KLMA_70354_folding [cell envelope] => r 1412 1 rvs complex [cytoplasm]

13119. r_1413_1_fwd_complex_formation
   KLMA_70354_folding [cell envelope] => r 1413 1 fwd complex [cytoplasm]

13120. r_1413_1_rvs_complex_formation
   KLMA_70354_folding [cell envelope] => r 1413 1 rvs complex [cytoplasm]

13121. r_1416_1_fwd_complex_formation
   KLMA_70354_folding [cell envelope] => r 1416 1 fwd complex [cytoplasm]

13122. r_1416_1_rvs_complex_formation
   KLMA_70354_folding [cell envelope] => r 1416 1 rvs complex [cytoplasm]

13123. r_1417_1_fwd_complex_formation
   KLMA_70354_folding [cell envelope] => r 1417 1 fwd complex [cytoplasm]

13124. r_1417_1_rvs_complex_formation
   KLMA_70354_folding [cell envelope] => r 1417 1 rvs complex [cytoplasm]

13125. r_1418_1_fwd_complex_formation
   KLMA_70354_folding [cell envelope] => r 1418 1 fwd complex [cytoplasm]

13126. r_1418_1_rvs_complex_formation
   KLMA_70354_folding [cell envelope] => r 1418 1 rvs complex [cytoplasm]

13127. r_1419_1_fwd_complex_formation
   KLMA_70354_folding [cell envelope] => r 1419 1 fwd complex [cytoplasm]

13128. r_1419_1_rvs_complex_formation
   KLMA_70354_folding [cell envelope] => r 1419 1 rvs complex [cytoplasm]

13129. r_1423_1_fwd_complex_formation
   KLMA_70354_folding [cell envelope] => r 1423 1 fwd complex [cytoplasm]

13130. r_1423_1_rvs_complex_formation
   KLMA_70354_folding [cell envelope] => r 1423 1 rvs complex [cytoplasm]

13131. r_1424_1_fwd_complex_formation
   KLMA_70354_folding [cell envelope] => r 1424 1 fwd complex [cytoplasm]

13132. r_1424_1_rvs_complex_formation
   KLMA_70354_folding [cell envelope] => r 1424 1 rvs complex [cytoplasm]

13133. r_1425_1_fwd_complex_formation
   KLMA_70354_folding [cell envelope] => r 1425 1 fwd complex [cytoplasm]

13134. r_1425_1_rvs_complex_formation
   KLMA_70354_folding [cell envelope] => r 1425 1 rvs complex [cytoplasm]

13135. r_1429_1_fwd_complex_formation
   KLMA_70354_folding [cell envelope] => r 1429 1 fwd complex [cytoplasm]

13136. r_1429_1_rvs_complex_formation
   KLMA_70354_folding [cell envelope] => r 1429 1 rvs complex [cytoplasm]

13137. r_1430_1_fwd_complex_formation
   KLMA_70354_folding [cell envelope] => r 1430 1 fwd complex [cytoplasm]

13138. r_1430_1_rvs_complex_formation
   KLMA_70354_folding [cell envelope] => r 1430 1 rvs complex [cytoplasm]

13139. r_1431_1_fwd_complex_formation
   KLMA_70354_folding [cell envelope] => r 1431 1 fwd complex [cytoplasm]

13140. r_1431_1_rvs_complex_formation
   KLMA_70354_folding [cell envelope] => r 1431 1 rvs complex [cytoplasm]

13141. r_1432_1_fwd_complex_formation
   KLMA_70354_folding [cell envelope] => r 1432 1 fwd complex [cytoplasm]

13142. r_1432_1_rvs_complex_formation
   KLMA_70354_folding [cell envelope] => r 1432 1 rvs complex [cytoplasm]

13143. r_1433_1_fwd_complex_formation
   KLMA_70354_folding [cell envelope] => r 1433 1 fwd complex [cytoplasm]

13144. r_1433_1_rvs_complex_formation
   KLMA_70354_folding [cell envelope] => r 1433 1 rvs complex [cytoplasm]

13145. r_1437_1_fwd_complex_formation
   KLMA_70354_folding [cell envelope] => r 1437 1 fwd complex [cytoplasm]

13146. r_1437_1_rvs_complex_formation
   KLMA_70354_folding [cell envelope] => r 1437 1 rvs complex [cytoplasm]

13147. r_1442_1_fwd_complex_formation
   KLMA_70354_folding [cell envelope] => r 1442 1 fwd complex [cytoplasm]

13148. r_1442_1_rvs_complex_formation
   KLMA_70354_folding [cell envelope] => r 1442 1 rvs complex [cytoplasm]

13149. r_1444_1_fwd_complex_formation
   KLMA_70354_folding [cell envelope] => r 1444 1 fwd complex [cytoplasm]

13150. r_1444_1_rvs_complex_formation
   KLMA_70354_folding [cell envelope] => r 1444 1 rvs complex [cytoplasm]

13151. r_1445_1_fwd_complex_formation
   KLMA_70354_folding [cell envelope] => r 1445 1 fwd complex [cytoplasm]

13152. r_1445_1_rvs_complex_formation
   KLMA_70354_folding [cell envelope] => r 1445 1 rvs complex [cytoplasm]

13153. r_1452_1_fwd_complex_formation
   KLMA_70354_folding [cell envelope] => r 1452 1 fwd complex [cytoplasm]

13154. r_1452_1_rvs_complex_formation
   KLMA_70354_folding [cell envelope] => r 1452 1 rvs complex [cytoplasm]

13155. r_1455_1_fwd_complex_formation
   KLMA_70354_folding [cell envelope] => r 1455 1 fwd complex [cytoplasm]

13156. r_1455_1_rvs_complex_formation
   KLMA_70354_folding [cell envelope] => r 1455 1 rvs complex [cytoplasm]

13157. Importing KLMA_70359 into m
   KLMA 70359 peptide [cytoplasm] => KLMA 70359 peptide [mitochondrion]

13158. export KLMA_70359 subunit from m
   KLMA 70359 subunit [mitochondrion] => KLMA 70359 subunit [cytoplasm]

13159. KLMA_70377 Signal peptidase
   H2O [cytoplasm] + KLMA 70377 translocate 3 [cytoplasm] => KLMA_70377 [endoplasmic reticulum] + KLMA_70377_sp [endoplasmic reticulum]

13160. KLMA_70377_ERNG_NG_OSTC_complex ER N-glycosylation
   3 Glucose(3)Mannose(9)GlucoseNAc(2)-PP-dolichol [endoplasmic reticulum] + KLMA_70377 [endoplasmic reticulum] => 3 dolichyl phosphate[endoplasmic reticulum] + KLMA_70377_G3M9 [endoplasmic reticulum]

13161. KLMA_70377_export sp to cytosol
   KLMA_70377_sp [endoplasmic reticulum] => KLMA 70377 sp [cytoplasm]

13162. KLMA 70377 M9 ERADM sec Sbh1p Sss1p Ssh1p Cdc48p Ubx2p Ufd1p Npl4p complex
   8 Ubiquitin for Transfer [cytoplasm] + KLMA_70377_M9_misf_G5 [endoplasmic reticulum] => 8 Ubiquitin [cytoplasm] + KLMA 70377 M9 misf G6 [cytoplasm]

13163. KLMA 70377 M9 ERAD sec Dsk2p Rad23p Png1p Uba1p complex
   KLMA 70377 M9 misf G6 [cytoplasm] => 6 N-acetyl-alpha-D-glucosamine 1-phosphate [cytoplasm] + 21 D-mannose [endoplasmic reticulum] + KLMA 70377 misfolding [cytoplasm]

13164. KLMA 70377 M8 GNG G4 mature GLER COPI formation Arf1p Gea1p Gea2p Rer1p Erd2p Cop1p Sec26p Sec27p Sec21p Ret2p Sec28p Ret3p
   2 H2O [cytoplasm] + 2 GTP [cytoplasm] + KLMA 70377 M8 GNG G4 mature[Golgi] [Golgi] => 2 H+ [cytoplasm] + 2 phosphate [cytoplasm] + 2 GDP [cytoplasm] + KLMA 70377 M8 GNG G4 mature COPI G1 [cytoplasm]

13165. KLMA 70377 M8 GNG G4 mature GLER COPI uncoating and fission Rer1p Ret2p Cop1p Sec27p Sec21p Bet1p
   KLMA 70377 M8 GNG G4 mature COPI G1 [cytoplasm] => KLMA_70377_mature [endoplasmic reticulum]

13166. KLMA_70381_Post_translation_PSTA_sec_BIP_NEFS_complex
   16 ATP [cytoplasm] + 16 H2O [cytoplasm] + KLMA 70381 translocate 3 [cytoplasm] => 16 H+ [cytoplasm] + 16 ADP [cytoplasm] + 16 phosphate [cytoplasm] + KLMA_70381 [endoplasmic reticulum]

13167. KLMA_70381_Survaliancecplx formation of misfoled protein_Yos9p_Hrd1p_Hrd3p
   8 Ubiquitin for Transfer [cytoplasm] + KLMA_70381_misf_G5 [endoplasmic reticulum] => 8 Ubiquitin [cytoplasm] + KLMA 70381 misf G6 [cytoplasm]

13168. KLMA 70381 mature LDSV Arf1p Sec3p Sec5p Sec6p Sec8p Sec10p Sec15p Exo70p Exo84p Sec4p Chc1p Clc1p
   H2O [cytoplasm] + GTP [cytoplasm] + KLMA 70381 mature[Golgi] [Golgi] => H+ [cytoplasm] + phosphate [cytoplasm] + GDP [cytoplasm] + KLMA_70381_folding [cell envelope]

13169. r_1365_21_complex_formation
   KLMA_70381_folding [cell envelope] => r 1365 21 complex [cytoplasm]

13170. KLMA_70382_Post_translation_PSTA_sec_BIP_NEFS_complex
   16 ATP [cytoplasm] + 16 H2O [cytoplasm] + KLMA 70382 translocate 3 [cytoplasm] => 16 H+ [cytoplasm] + 16 ADP [cytoplasm] + 16 phosphate [cytoplasm] + KLMA_70382 [endoplasmic reticulum]

13171. KLMA_70382_Survaliancecplx formation of misfoled protein_Yos9p_Hrd1p_Hrd3p
   8 Ubiquitin for Transfer [cytoplasm] + KLMA_70382_misf_G5 [endoplasmic reticulum] => 8 Ubiquitin [cytoplasm] + KLMA 70382 misf G6 [cytoplasm]

13172. KLMA 70382 mature LDSV Arf1p Sec3p Sec5p Sec6p Sec8p Sec10p Sec15p Exo70p Exo84p Sec4p Chc1p Clc1p
   H2O [cytoplasm] + GTP [cytoplasm] + KLMA 70382 mature[Golgi] [Golgi] => H+ [cytoplasm] + phosphate [cytoplasm] + GDP [cytoplasm] + KLMA_70382_folding [cell envelope]

13173. r_1365_22_complex_formation
   KLMA_70382_folding [cell envelope] => r 1365 22 complex [cytoplasm]

13174. KLMA_70383_Post_translation_PSTA_sec_BIP_NEFS_complex
   16 ATP [cytoplasm] + 16 H2O [cytoplasm] + KLMA 70383 translocate 3 [cytoplasm] => 16 H+ [cytoplasm] + 16 ADP [cytoplasm] + 16 phosphate [cytoplasm] + KLMA_70383 [endoplasmic reticulum]

13175. KLMA_70383_Survaliancecplx formation of misfoled protein_Yos9p_Hrd1p_Hrd3p
   8 Ubiquitin for Transfer [cytoplasm] + KLMA_70383_misf_G5 [endoplasmic reticulum] => 8 Ubiquitin [cytoplasm] + KLMA 70383 misf G6 [cytoplasm]

13176. KLMA 70383 mature LDSV Arf1p Sec3p Sec5p Sec6p Sec8p Sec10p Sec15p Exo70p Exo84p Sec4p Chc1p Clc1p
   H2O [cytoplasm] + GTP [cytoplasm] + KLMA 70383 mature[Golgi] [Golgi] => H+ [cytoplasm] + phosphate [cytoplasm] + GDP [cytoplasm] + KLMA_70383_folding [cell envelope]

13177. r_1365_23_complex_formation
   KLMA_70383_folding [cell envelope] => r 1365 23 complex [cytoplasm]

13178. KLMA_70384_Post_translation_PSTA_sec_BIP_NEFS_complex
   14 ATP [cytoplasm] + 14 H2O [cytoplasm] + KLMA 70384 translocate 3 [cytoplasm] => 14 H+ [cytoplasm] + 14 ADP [cytoplasm] + 14 phosphate [cytoplasm] + KLMA_70384 [endoplasmic reticulum]

13179. KLMA_70384_Survaliancecplx formation of misfoled protein_Yos9p_Hrd1p_Hrd3p
   8 Ubiquitin for Transfer [cytoplasm] + KLMA_70384_misf_G5 [endoplasmic reticulum] => 8 Ubiquitin [cytoplasm] + KLMA 70384 misf G6 [cytoplasm]

13180. KLMA 70384 mature LDSV Arf1p Sec3p Sec5p Sec6p Sec8p Sec10p Sec15p Exo70p Exo84p Sec4p Chc1p Clc1p
   H2O [cytoplasm] + GTP [cytoplasm] + KLMA 70384 mature[Golgi] [Golgi] => H+ [cytoplasm] + phosphate [cytoplasm] + GDP [cytoplasm] + KLMA_70384_folding [cell envelope]

13181. r_1318_27_complex_formation
   KLMA_70384_folding [cell envelope] => r 1318 27 complex [cytoplasm]

13182. r_1319_27_fwd_complex_formation
   KLMA_70384_folding [cell envelope] => r 1319 27 fwd complex [cytoplasm]

13183. r_1319_27_rvs_complex_formation
   KLMA_70384_folding [cell envelope] => r 1319 27 rvs complex [cytoplasm]

13184. r_1327_27_complex_formation
   KLMA_70384_folding [cell envelope] => r 1327 27 complex [cytoplasm]

13185. r_1330_27_complex_formation
   KLMA_70384_folding [cell envelope] => r 1330 27 complex [cytoplasm]

13186. r_1332_22_complex_formation
   KLMA_70384_folding [cell envelope] => r 1332 22 complex [cytoplasm]

13187. r_1342_27_complex_formation
   KLMA_70384_folding [cell envelope] => r 1342 27 complex [cytoplasm]

13188. r_1345_21_complex_formation
   KLMA_70384_folding [cell envelope] => r 1345 21 complex [cytoplasm]

13189. r_1348_2_complex_formation
   KLMA_70384_folding [cell envelope] => r 1348 2 complex [cytoplasm]

13190. r_1354_28_complex_formation
   KLMA_70384_folding [cell envelope] => r 1354 28 complex [cytoplasm]

13191. r_1356_26_complex_formation
   KLMA_70384_folding [cell envelope] => r 1356 26 complex [cytoplasm]

13192. r_1357_29_complex_formation
   KLMA_70384_folding [cell envelope] => r 1357 29 complex [cytoplasm]

13193. r_1361_28_complex_formation
   KLMA_70384_folding [cell envelope] => r 1361 28 complex [cytoplasm]

13194. r_1363_29_complex_formation
   KLMA_70384_folding [cell envelope] => r 1363 29 complex [cytoplasm]

13195. r_1364_27_complex_formation
   KLMA_70384_folding [cell envelope] => r 1364 27 complex [cytoplasm]

13196. r_1365_31_complex_formation
   KLMA_70384_folding [cell envelope] => r 1365 31 complex [cytoplasm]

13197. r_1367_29_complex_formation
   KLMA_70384_folding [cell envelope] => r 1367 29 complex [cytoplasm]

13198. r_1368_27_complex_formation
   KLMA_70384_folding [cell envelope] => r 1368 27 complex [cytoplasm]

13199. r_1369_28_complex_formation
   KLMA_70384_folding [cell envelope] => r 1369 28 complex [cytoplasm]

13200. r_1371_28_complex_formation
   KLMA_70384_folding [cell envelope] => r 1371 28 complex [cytoplasm]

13201. r_1373_28_complex_formation
   KLMA_70384_folding [cell envelope] => r 1373 28 complex [cytoplasm]

13202. r_1374_27_complex_formation
   KLMA_70384_folding [cell envelope] => r 1374 27 complex [cytoplasm]

13203. r_1375_28_complex_formation
   KLMA_70384_folding [cell envelope] => r 1375 28 complex [cytoplasm]

13204. r_1376_27_complex_formation
   KLMA_70384_folding [cell envelope] => r 1376 27 complex [cytoplasm]

13205. r_1377_29_complex_formation
   KLMA_70384_folding [cell envelope] => r 1377 29 complex [cytoplasm]

13206. r_1378_29_complex_formation
   KLMA_70384_folding [cell envelope] => r 1378 29 complex [cytoplasm]

13207. r_1379_28_complex_formation
   KLMA_70384_folding [cell envelope] => r 1379 28 complex [cytoplasm]

13208. r_1394_10_fwd_complex_formation
   KLMA_70384_folding [cell envelope] => r 1394 10 fwd complex [cytoplasm]

13209. r_1394_10_rvs_complex_formation
   KLMA_70384_folding [cell envelope] => r 1394 10 rvs complex [cytoplasm]

13210. r_1401_27_complex_formation
   KLMA_70384_folding [cell envelope] => r 1401 27 complex [cytoplasm]

13211. r_1402_27_complex_formation
   KLMA_70384_folding [cell envelope] => r 1402 27 complex [cytoplasm]

13212. r_1403_27_complex_formation
   KLMA_70384_folding [cell envelope] => r 1403 27 complex [cytoplasm]

13213. r_1559_27_complex_formation
   KLMA_70384_folding [cell envelope] => r 1559 27 complex [cytoplasm]

13214. r_1560_27_complex_formation
   KLMA_70384_folding [cell envelope] => r 1560 27 complex [cytoplasm]

13215. Importing KLMA_70424 into vm
   KLMA 70424 peptide [cytoplasm] => KLMA_70424_peptide [vacuolar membrane]

13216. export KLMA_70424 subunit from vm
   KLMA_70424_subunit [vacuolar membrane] => KLMA 70424 subunit [cytoplasm]

13217. Importing KLMA_70426 into p
   KLMA 70426 peptide [cytoplasm] => KLMA 70426 peptide [peroxisome]

13218. export KLMA_70426 subunit from p
   KLMA 70426 subunit [peroxisome] => KLMA 70426 subunit [cytoplasm]

13219. KLMA_70427 Signal peptidase
   H2O [cytoplasm] + KLMA 70427 translocate 3 [cytoplasm] => KLMA_70427 [endoplasmic reticulum] + KLMA_70427_sp [endoplasmic reticulum]

13220. KLMA_70427_ERNG_NG_OSTC_complex ER N-glycosylation
   3 Glucose(3)Mannose(9)GlucoseNAc(2)-PP-dolichol [endoplasmic reticulum] + KLMA_70427 [endoplasmic reticulum] => 3 dolichyl phosphate[endoplasmic reticulum] + KLMA_70427_G3M9 [endoplasmic reticulum]

13221. KLMA_70427_export sp to cytosol
   KLMA_70427_sp [endoplasmic reticulum] => KLMA 70427 sp [cytoplasm]

13222. KLMA_70427_M9_Survaliancecplx formation of misfoled protein_Yos9p_Hrd1p_Hrd3p
   8 Ubiquitin for Transfer [cytoplasm] + KLMA_70427_M9_misf_G5 [endoplasmic reticulum] => 8 Ubiquitin [cytoplasm] + KLMA 70427 M9 misf G6 [cytoplasm]

13223. KLMA 70427 M9 ERAD sec Dsk2p Rad23p Png1p Uba1p complex
   KLMA 70427 M9 misf G6 [cytoplasm] => 6 N-acetyl-alpha-D-glucosamine 1-phosphate [cytoplasm] + 21 D-mannose [endoplasmic reticulum] + KLMA 70427 misfolding [cytoplasm]

13224. Importing KLMA_70429 into m
   KLMA 70429 peptide [cytoplasm] => KLMA 70429 peptide [mitochondrion]

13225. export KLMA_70429 subunit from m
   KLMA 70429 subunit [mitochondrion] => KLMA 70429 subunit [cytoplasm]

13226. KLMA_70436_Post_translation_PSTA_sec_BIP_NEFS_complex
   18 ATP [cytoplasm] + 18 H2O [cytoplasm] + KLMA 70436 translocate 3 [cytoplasm] => 18 H+ [cytoplasm] + 18 ADP [cytoplasm] + 18 phosphate [cytoplasm] + KLMA_70436 [endoplasmic reticulum]

13227. KLMA_70436_Survaliancecplx formation of misfoled protein_Yos9p_Hrd1p_Hrd3p
   8 Ubiquitin for Transfer [cytoplasm] + KLMA_70436_misf_G5 [endoplasmic reticulum] => 8 Ubiquitin [cytoplasm] + KLMA 70436 misf G6 [cytoplasm]

13228. KLMA 70436 mature LDSV Arf1p Sec3p Sec5p Sec6p Sec8p Sec10p Sec15p Exo70p Exo84p Sec4p Chc1p Clc1p
   H2O [cytoplasm] + GTP [cytoplasm] + KLMA 70436 mature[Golgi] [Golgi] => H+ [cytoplasm] + phosphate [cytoplasm] + GDP [cytoplasm] + KLMA_70436_folding [cell envelope]

13229. r_1393_1_complex_formation
   KLMA_70436_folding [cell envelope] => r 1393 1 complex [cytoplasm]

13230. r_1427_1_fwd_complex_formation
   KLMA_70436_folding [cell envelope] => r 1427 1 fwd complex [cytoplasm]

13231. r_1427_1_rvs_complex_formation
   KLMA_70436_folding [cell envelope] => r 1427 1 rvs complex [cytoplasm]

13232. r_1443_1_fwd_complex_formation
   KLMA_70436_folding [cell envelope] => r 1443 1 fwd complex [cytoplasm]

13233. r_1443_1_rvs_complex_formation
   KLMA_70436_folding [cell envelope] => r 1443 1 rvs complex [cytoplasm]

13234. Importing KLMA_70443 into m
   KLMA 70443 peptide [cytoplasm] => KLMA 70443 peptide [mitochondrion]

13235. export KLMA_70443 subunit from m
   KLMA 70443 subunit [mitochondrion] => KLMA 70443 subunit [cytoplasm]

13236. Importing KLMA_70444 into m
   KLMA 70444 peptide [cytoplasm] => KLMA 70444 peptide [mitochondrion]

13237. export KLMA_70444 subunit from m
   KLMA 70444 subunit [mitochondrion] => KLMA 70444 subunit [cytoplasm]

13238. Importing KLMA_70448 into n
   KLMA 70448 peptide [cytoplasm] => KLMA 70448 peptide [nucleus]

13239. export KLMA_70448 subunit from n
   KLMA 70448 subunit [nucleus] => KLMA 70448 subunit [cytoplasm]

13240. KLMA_70455_Post_translation_PSTA_sec_BIP_NEFS_complex
   7 ATP [cytoplasm] + 7 H2O [cytoplasm] + KLMA 70455 translocate 3 [cytoplasm] => 7 H+ [cytoplasm] + 7 ADP [cytoplasm] + 7 phosphate [cytoplasm] + KLMA_70455 [endoplasmic reticulum]

13241. KLMA_70455_Survaliancecplx formation of misfoled protein_Yos9p_Hrd1p_Hrd3p
   8 Ubiquitin for Transfer [cytoplasm] + KLMA_70455_misf_G5 [endoplasmic reticulum] => 8 Ubiquitin [cytoplasm] + KLMA 70455 misf G6 [cytoplasm]

13242. KLMA 70455 mature LDSV Arf1p Sec3p Sec5p Sec6p Sec8p Sec10p Sec15p Exo70p Exo84p Sec4p Chc1p Clc1p
   H2O [cytoplasm] + GTP [cytoplasm] + KLMA 70455 mature[Golgi] [Golgi] => H+ [cytoplasm] + phosphate [cytoplasm] + GDP [cytoplasm] + KLMA_70455_folding [cell envelope]

13243. r_1554_3_fwd_complex_formation
   KLMA_70455_folding [cell envelope] => r 1554 3 fwd complex [cytoplasm]

13244. r_1554_3_rvs_complex_formation
   KLMA_70455_folding [cell envelope] => r 1554 3 rvs complex [cytoplasm]

13245. r_1563_3_fwd_complex_formation
   KLMA_70455_folding [cell envelope] => r 1563 3 fwd complex [cytoplasm]

13246. r_1563_3_rvs_complex_formation
   KLMA_70455_folding [cell envelope] => r 1563 3 rvs complex [cytoplasm]

13247. KLMA_70456 Signal peptidase
   H2O [cytoplasm] + KLMA 70456 translocate 3 [cytoplasm] => KLMA_70456 [endoplasmic reticulum] + KLMA_70456_sp [endoplasmic reticulum]

13248. KLMA_70456_ERNG_NG_OSTC_complex ER N-glycosylation
   5 Glucose(3)Mannose(9)GlucoseNAc(2)-PP-dolichol [endoplasmic reticulum] + KLMA_70456 [endoplasmic reticulum] => 5 dolichyl phosphate[endoplasmic reticulum] + KLMA_70456_G3M9 [endoplasmic reticulum]

13249. KLMA_70456_export sp to cytosol
   KLMA_70456_sp [endoplasmic reticulum] => KLMA 70456 sp [cytoplasm]

13250. KLMA_70456_M9_Survaliancecplx formation of misfoled protein_Yos9p_Hrd1p_Hrd3p
   8 Ubiquitin for Transfer [cytoplasm] + KLMA_70456_M9_misf_G5 [endoplasmic reticulum] => 8 Ubiquitin [cytoplasm] + KLMA 70456 M9 misf G6 [cytoplasm]

13251. KLMA 70456 M9 ERAD sec Dsk2p Rad23p Png1p Uba1p complex
   KLMA 70456 M9 misf G6 [cytoplasm] => 10 N-acetyl-alpha-D-glucosamine 1-phosphate [cytoplasm] + 35 D-mannose [endoplasmic reticulum] + KLMA 70456 misfolding [cytoplasm]

13252. KLMA 70456 M8 GNG G4 mature LDSV Arf1p Sec3p Sec5p Sec6p Sec8p Sec10p Sec15p Exo70p Exo84p Sec4p Chc1p Clc1p
   H2O [cytoplasm] + GTP [cytoplasm] + KLMA 70456 M8 GNG G4 mature[Golgi] [Golgi] => H+ [cytoplasm] + phosphate [cytoplasm] + GDP [cytoplasm] + KLMA_70456_folding [cell envelope]

13253. r_1176_4_fwd_complex_formation
   KLMA_70456_folding [cell envelope] => r 1176 4 fwd complex [cytoplasm]

13254. r_1176_4_rvs_complex_formation
   KLMA_70456_folding [cell envelope] => r 1176 4 rvs complex [cytoplasm]

13255. KLMA_70459 Signal peptidase
   H2O [cytoplasm] + KLMA 70459 translocate 3 [cytoplasm] => KLMA_70459 [endoplasmic reticulum] + KLMA_70459_sp [endoplasmic reticulum]

13256. KLMA_70459_export sp to cytosol
   KLMA_70459_sp [endoplasmic reticulum] => KLMA 70459 sp [cytoplasm]

13257. KLMA_70459_Survaliancecplx formation of misfoled protein_Yos9p_Hrd1p_Hrd3p
   8 Ubiquitin for Transfer [cytoplasm] + KLMA_70459_misf_G5 [endoplasmic reticulum] => 8 Ubiquitin [cytoplasm] + KLMA 70459 misf G6 [cytoplasm]

13258. KLMA 70459 mature LDSV Arf1p Sec3p Sec5p Sec6p Sec8p Sec10p Sec15p Exo70p Exo84p Sec4p Chc1p Clc1p
   H2O [cytoplasm] + GTP [cytoplasm] + KLMA 70459 mature[Golgi] [Golgi] => H+ [cytoplasm] + phosphate [cytoplasm] + GDP [cytoplasm] + KLMA_70459_folding [cell envelope]

13259. r_1389_5_fwd_complex_formation
   KLMA_70459_folding [cell envelope] => r 1389 5 fwd complex [cytoplasm]

13260. r_1389_5_rvs_complex_formation
   KLMA_70459_folding [cell envelope] => r 1389 5 rvs complex [cytoplasm]

13261. r_1703_4_complex_formation
   KLMA_70459_folding [cell envelope] => r 1703 4 complex [cytoplasm]

13262. KLMA_70462_Post_translation_PSTA_sec_BIP_NEFS_complex
   13 ATP [cytoplasm] + 13 H2O [cytoplasm] + KLMA 70462 translocate 3 [cytoplasm] => 13 H+ [cytoplasm] + 13 ADP [cytoplasm] + 13 phosphate [cytoplasm] + KLMA_70462 [endoplasmic reticulum]

13263. KLMA_70462_Survaliancecplx formation of misfoled protein_Yos9p_Hrd1p_Hrd3p
   8 Ubiquitin for Transfer [cytoplasm] + KLMA_70462_misf_G5 [endoplasmic reticulum] => 8 Ubiquitin [cytoplasm] + KLMA 70462 misf G6 [cytoplasm]

13264. KLMA 70462 mature LDSV Arf1p Sec3p Sec5p Sec6p Sec8p Sec10p Sec15p Exo70p Exo84p Sec4p Chc1p Clc1p
   H2O [cytoplasm] + GTP [cytoplasm] + KLMA 70462 mature[Golgi] [Golgi] => H+ [cytoplasm] + phosphate [cytoplasm] + GDP [cytoplasm] + KLMA_70462_folding [cell envelope]

13265. r_1320_4_complex_formation
   KLMA_70462_folding [cell envelope] => r 1320 4 complex [cytoplasm]

13266. r_1329_4_complex_formation
   KLMA_70462_folding [cell envelope] => r 1329 4 complex [cytoplasm]

13267. r_1351_4_complex_formation
   KLMA_70462_folding [cell envelope] => r 1351 4 complex [cytoplasm]

13268. r_1386_4_complex_formation
   KLMA_70462_folding [cell envelope] => r 1386 4 complex [cytoplasm]

13269. r_1387_4_complex_formation
   KLMA_70462_folding [cell envelope] => r 1387 4 complex [cytoplasm]

13270. KLMA_80005 Signal peptidase
   H2O [cytoplasm] + KLMA 80005 translocate 3 [cytoplasm] => KLMA_80005 [endoplasmic reticulum] + KLMA_80005_sp [endoplasmic reticulum]

13271. KLMA_80005_ERNG_NG_OSTC_complex ER N-glycosylation
   Glucose(3)Mannose(9)GlucoseNAc(2)-PP-dolichol [endoplasmic reticulum] + KLMA_80005 [endoplasmic reticulum] => dolichyl phosphate[endoplasmic reticulum] + KLMA_80005_G3M9 [endoplasmic reticulum]

13272. KLMA_80005_export sp to cytosol
   KLMA_80005_sp [endoplasmic reticulum] => KLMA 80005 sp [cytoplasm]

13273. KLMA_80005_M9_Survaliancecplx formation of misfoled protein_Yos9p_Hrd1p_Hrd3p
   8 Ubiquitin for Transfer [cytoplasm] + KLMA_80005_M9_misf_G5 [endoplasmic reticulum] => 8 Ubiquitin [cytoplasm] + KLMA 80005 M9 misf G6 [cytoplasm]

13274. KLMA 80005 M9 ERAD sec Dsk2p Rad23p Png1p Uba1p complex
   KLMA 80005 M9 misf G6 [cytoplasm] => 2 N-acetyl-alpha-D-glucosamine 1-phosphate [cytoplasm] + 7 D-mannose [endoplasmic reticulum] + KLMA 80005 misfolding [cytoplasm]

13275. KLMA 80005 M8 GNG G4 mature LDSV Arf1p Sec3p Sec5p Sec6p Sec8p Sec10p Sec15p Exo70p Exo84p Sec4p Chc1p Clc1p
   H2O [cytoplasm] + GTP [cytoplasm] + KLMA 80005 M8 GNG G4 mature[Golgi] [Golgi] => H+ [cytoplasm] + phosphate [cytoplasm] + GDP [cytoplasm] + KLMA_80005_folding [cell envelope]

13276. r_1321_17_fwd_complex_formation
   KLMA_80005_folding [cell envelope] => r 1321 17 fwd complex [cytoplasm]

13277. r_1321_17_rvs_complex_formation
   KLMA_80005_folding [cell envelope] => r 1321 17 rvs complex [cytoplasm]

13278. r_1323_17_fwd_complex_formation
   KLMA_80005_folding [cell envelope] => r 1323 17 fwd complex [cytoplasm]

13279. r_1323_17_rvs_complex_formation
   KLMA_80005_folding [cell envelope] => r 1323 17 rvs complex [cytoplasm]

13280. r_1324_17_fwd_complex_formation
   KLMA_80005_folding [cell envelope] => r 1324 17 fwd complex [cytoplasm]

13281. r_1324_17_rvs_complex_formation
   KLMA_80005_folding [cell envelope] => r 1324 17 rvs complex [cytoplasm]

13282. r_1331_17_fwd_complex_formation
   KLMA_80005_folding [cell envelope] => r 1331 17 fwd complex [cytoplasm]

13283. r_1331_17_rvs_complex_formation
   KLMA_80005_folding [cell envelope] => r 1331 17 rvs complex [cytoplasm]

13284. r_1334_17_fwd_complex_formation
   KLMA_80005_folding [cell envelope] => r 1334 17 fwd complex [cytoplasm]

13285. r_1334_17_rvs_complex_formation
   KLMA_80005_folding [cell envelope] => r 1334 17 rvs complex [cytoplasm]

13286. r_1335_17_fwd_complex_formation
   KLMA_80005_folding [cell envelope] => r 1335 17 fwd complex [cytoplasm]

13287. r_1335_17_rvs_complex_formation
   KLMA_80005_folding [cell envelope] => r 1335 17 rvs complex [cytoplasm]

13288. r_1336_17_fwd_complex_formation
   KLMA_80005_folding [cell envelope] => r 1336 17 fwd complex [cytoplasm]

13289. r_1336_17_rvs_complex_formation
   KLMA_80005_folding [cell envelope] => r 1336 17 rvs complex [cytoplasm]

13290. r_1337_17_fwd_complex_formation
   KLMA_80005_folding [cell envelope] => r 1337 17 fwd complex [cytoplasm]

13291. r_1337_17_rvs_complex_formation
   KLMA_80005_folding [cell envelope] => r 1337 17 rvs complex [cytoplasm]

13292. r_1338_17_fwd_complex_formation
   KLMA_80005_folding [cell envelope] => r 1338 17 fwd complex [cytoplasm]

13293. r_1338_17_rvs_complex_formation
   KLMA_80005_folding [cell envelope] => r 1338 17 rvs complex [cytoplasm]

13294. r_1339_17_fwd_complex_formation
   KLMA_80005_folding [cell envelope] => r 1339 17 fwd complex [cytoplasm]

13295. r_1339_17_rvs_complex_formation
   KLMA_80005_folding [cell envelope] => r 1339 17 rvs complex [cytoplasm]

13296. r_1343_17_fwd_complex_formation
   KLMA_80005_folding [cell envelope] => r 1343 17 fwd complex [cytoplasm]

13297. r_1343_17_rvs_complex_formation
   KLMA_80005_folding [cell envelope] => r 1343 17 rvs complex [cytoplasm]

13298. r_1344_17_fwd_complex_formation
   KLMA_80005_folding [cell envelope] => r 1344 17 fwd complex [cytoplasm]

13299. r_1344_17_rvs_complex_formation
   KLMA_80005_folding [cell envelope] => r 1344 17 rvs complex [cytoplasm]

13300. r_1350_17_fwd_complex_formation
   KLMA_80005_folding [cell envelope] => r 1350 17 fwd complex [cytoplasm]

13301. r_1350_17_rvs_complex_formation
   KLMA_80005_folding [cell envelope] => r 1350 17 rvs complex [cytoplasm]

13302. r_1355_17_fwd_complex_formation
   KLMA_80005_folding [cell envelope] => r 1355 17 fwd complex [cytoplasm]

13303. r_1355_17_rvs_complex_formation
   KLMA_80005_folding [cell envelope] => r 1355 17 rvs complex [cytoplasm]

13304. r_1380_15_fwd_complex_formation
   KLMA_80005_folding [cell envelope] => r 1380 15 fwd complex [cytoplasm]

13305. r_1380_15_rvs_complex_formation
   KLMA_80005_folding [cell envelope] => r 1380 15 rvs complex [cytoplasm]

13306. r_1381_15_fwd_complex_formation
   KLMA_80005_folding [cell envelope] => r 1381 15 fwd complex [cytoplasm]

13307. r_1381_15_rvs_complex_formation
   KLMA_80005_folding [cell envelope] => r 1381 15 rvs complex [cytoplasm]

13308. r_1382_18_fwd_complex_formation
   KLMA_80005_folding [cell envelope] => r 1382 18 fwd complex [cytoplasm]

13309. r_1382_18_rvs_complex_formation
   KLMA_80005_folding [cell envelope] => r 1382 18 rvs complex [cytoplasm]

13310. r_1390_17_fwd_complex_formation
   KLMA_80005_folding [cell envelope] => r 1390 17 fwd complex [cytoplasm]

13311. r_1390_17_rvs_complex_formation
   KLMA_80005_folding [cell envelope] => r 1390 17 rvs complex [cytoplasm]

13312. r_1398_17_fwd_complex_formation
   KLMA_80005_folding [cell envelope] => r 1398 17 fwd complex [cytoplasm]

13313. r_1398_17_rvs_complex_formation
   KLMA_80005_folding [cell envelope] => r 1398 17 rvs complex [cytoplasm]

13314. r_1562_17_fwd_complex_formation
   KLMA_80005_folding [cell envelope] => r 1562 17 fwd complex [cytoplasm]

13315. r_1562_17_rvs_complex_formation
   KLMA_80005_folding [cell envelope] => r 1562 17 rvs complex [cytoplasm]

13316. r_1568_17_fwd_complex_formation
   KLMA_80005_folding [cell envelope] => r 1568 17 fwd complex [cytoplasm]

13317. r_1568_17_rvs_complex_formation
   KLMA_80005_folding [cell envelope] => r 1568 17 rvs complex [cytoplasm]

13318. r_1569_17_fwd_complex_formation
   KLMA_80005_folding [cell envelope] => r 1569 17 fwd complex [cytoplasm]

13319. r_1569_17_rvs_complex_formation
   KLMA_80005_folding [cell envelope] => r 1569 17 rvs complex [cytoplasm]

13320. r_1585_17_fwd_complex_formation
   KLMA_80005_folding [cell envelope] => r 1585 17 fwd complex [cytoplasm]

13321. r_1585_17_rvs_complex_formation
   KLMA_80005_folding [cell envelope] => r 1585 17 rvs complex [cytoplasm]

13322. r_1586_17_fwd_complex_formation
   KLMA_80005_folding [cell envelope] => r 1586 17 fwd complex [cytoplasm]

13323. r_1586_17_rvs_complex_formation
   KLMA_80005_folding [cell envelope] => r 1586 17 rvs complex [cytoplasm]

13324. r_1588_17_fwd_complex_formation
   KLMA_80005_folding [cell envelope] => r 1588 17 fwd complex [cytoplasm]

13325. r_1588_17_rvs_complex_formation
   KLMA_80005_folding [cell envelope] => r 1588 17 rvs complex [cytoplasm]

13326. KLMA_80006_Post_translation_PSTA_sec_BIP_NEFS_complex
   14 ATP [cytoplasm] + 14 H2O [cytoplasm] + KLMA 80006 translocate 3 [cytoplasm] => 14 H+ [cytoplasm] + 14 ADP [cytoplasm] + 14 phosphate [cytoplasm] + KLMA_80006 [endoplasmic reticulum]

13327. KLMA_80006_Survaliancecplx formation of misfoled protein_Yos9p_Hrd1p_Hrd3p
   8 Ubiquitin for Transfer [cytoplasm] + KLMA_80006_misf_G5 [endoplasmic reticulum] => 8 Ubiquitin [cytoplasm] + KLMA 80006 misf G6 [cytoplasm]

13328. KLMA 80006 mature LDSV Arf1p Sec3p Sec5p Sec6p Sec8p Sec10p Sec15p Exo70p Exo84p Sec4p Chc1p Clc1p
   H2O [cytoplasm] + GTP [cytoplasm] + KLMA 80006 mature[Golgi] [Golgi] => H+ [cytoplasm] + phosphate [cytoplasm] + GDP [cytoplasm] + KLMA_80006_folding [cell envelope]

13329. r_1318_28_complex_formation
   KLMA_80006_folding [cell envelope] => r 1318 28 complex [cytoplasm]

13330. r_1319_28_fwd_complex_formation
   KLMA_80006_folding [cell envelope] => r 1319 28 fwd complex [cytoplasm]

13331. r_1319_28_rvs_complex_formation
   KLMA_80006_folding [cell envelope] => r 1319 28 rvs complex [cytoplasm]

13332. r_1327_28_complex_formation
   KLMA_80006_folding [cell envelope] => r 1327 28 complex [cytoplasm]

13333. r_1330_28_complex_formation
   KLMA_80006_folding [cell envelope] => r 1330 28 complex [cytoplasm]

13334. r_1332_23_complex_formation
   KLMA_80006_folding [cell envelope] => r 1332 23 complex [cytoplasm]

13335. r_1342_28_complex_formation
   KLMA_80006_folding [cell envelope] => r 1342 28 complex [cytoplasm]

13336. r_1345_22_complex_formation
   KLMA_80006_folding [cell envelope] => r 1345 22 complex [cytoplasm]

13337. r_1354_29_complex_formation
   KLMA_80006_folding [cell envelope] => r 1354 29 complex [cytoplasm]

13338. r_1356_27_complex_formation
   KLMA_80006_folding [cell envelope] => r 1356 27 complex [cytoplasm]

13339. r_1357_30_complex_formation
   KLMA_80006_folding [cell envelope] => r 1357 30 complex [cytoplasm]

13340. r_1361_29_complex_formation
   KLMA_80006_folding [cell envelope] => r 1361 29 complex [cytoplasm]

13341. r_1363_30_complex_formation
   KLMA_80006_folding [cell envelope] => r 1363 30 complex [cytoplasm]

13342. r_1364_28_complex_formation
   KLMA_80006_folding [cell envelope] => r 1364 28 complex [cytoplasm]

13343. r_1365_32_complex_formation
   KLMA_80006_folding [cell envelope] => r 1365 32 complex [cytoplasm]

13344. r_1367_30_complex_formation
   KLMA_80006_folding [cell envelope] => r 1367 30 complex [cytoplasm]

13345. r_1368_28_complex_formation
   KLMA_80006_folding [cell envelope] => r 1368 28 complex [cytoplasm]

13346. r_1369_29_complex_formation
   KLMA_80006_folding [cell envelope] => r 1369 29 complex [cytoplasm]

13347. r_1371_29_complex_formation
   KLMA_80006_folding [cell envelope] => r 1371 29 complex [cytoplasm]

13348. r_1373_29_complex_formation
   KLMA_80006_folding [cell envelope] => r 1373 29 complex [cytoplasm]

13349. r_1374_28_complex_formation
   KLMA_80006_folding [cell envelope] => r 1374 28 complex [cytoplasm]

13350. r_1375_29_complex_formation
   KLMA_80006_folding [cell envelope] => r 1375 29 complex [cytoplasm]

13351. r_1376_28_complex_formation
   KLMA_80006_folding [cell envelope] => r 1376 28 complex [cytoplasm]

13352. r_1377_30_complex_formation
   KLMA_80006_folding [cell envelope] => r 1377 30 complex [cytoplasm]

13353. r_1378_30_complex_formation
   KLMA_80006_folding [cell envelope] => r 1378 30 complex [cytoplasm]

13354. r_1379_29_complex_formation
   KLMA_80006_folding [cell envelope] => r 1379 29 complex [cytoplasm]

13355. r_1394_11_fwd_complex_formation
   KLMA_80006_folding [cell envelope] => r 1394 11 fwd complex [cytoplasm]

13356. r_1394_11_rvs_complex_formation
   KLMA_80006_folding [cell envelope] => r 1394 11 rvs complex [cytoplasm]

Subsystem: Transport